SRR22360817_bin.7 (ParkinsonLab/Chicken_microbiome): L-rhamnose degradation I
Organism: an organism or community that the file does not name
3 reactions and 1 gene.

1. L-Rhamnose ketol-isomerase, EC 5.3.1.14
   L-Rhamnose <-> L-Rhamnulose  (cytosol)
   Genes: k141_70160_1_1152

2. L-Rhamnose ketol-isomerase, EC 5.3.1.14
   beta-L-Rhamnose <-> L-Rhamnulose  (cytosol)
   Genes: k141_70160_1_1152

3. L-Rhamnose ketol-isomerase, EC 5.3.1.14
   alpha-L-Rhamnose <-> L-Rhamnulose  (cytosol)
   Genes: k141_70160_1_1152